One subsystem of AGORA2 Escherichia coli DEC12E, a genome-scale metabolic model of Escherichia coli DEC12E, version 2.01: 5 reactions and 6 genes.

reaction | equation | compartment | EC | gene rule | PMID
6-phospho-3-hexuloisomerase | D-arabino-6-Phospho-hex-3-ulose ⇌ D-Fructose 6-phosphate | cytosol | 5.3.1.27 | WP_001149592.1 or BE06_RS21295 | -
alpha,beta-Dihydroxyethyl-TPP:formaldehyde glycolaldehydetransferase | alpha,beta-Dihydroxyethyl-ThDP + formaldehyde ⇌ glycerone + H+ + Thiamine diphosphate | cytosol | - | WP_000006815.1 | -
D-Xylulose-5-phosphate:formaldehyde glycolaldehydetransferase | formaldehyde + D-xylulose 5-phosphate(2-) ⇌ glycerone + Glyceraldehyde 3-phosphate | cytosol | - | WP_000006815.1 | -
formaldehyde dehydrogenase | hydroxymethylglutathione + NAD+ ⇌ S-formylglutathionate(1-) + H+ + NADH | cytosol | 1.1.1, 1.1.1.284 | BE06_RS08640 or WP_000842102.1 | -
S-(hydroxymethyl)glutathione:NADP+ oxidoreductase | S-(hydroxymethyl)glutathione(1-) + NADP+ ⇌ S-formylglutathionate(1-) + H+ + NADPH | cytosol | 1.1.1.284 | WP_000646150.1 or (WP_000842102.1 or BE06_RS08640) | -

Subsystem: Methane metabolism